# Fatty acid degradation - Francisella philomiragia O#319-029
KEGG pathway fpi00071
Organism: Francisella philomiragia O#319-029 (Prokaryotes > Bacteria > other Gammaproteobacteria > Francisella)
Derived from the reference map by orthology, which does not show that the pathway is active here.
Class: Metabolism > Lipid metabolism

[beta-Oxidation (module M00087, partly present)]
Step 1: Palmitoyl-CoA => trans-Hexadec-2-enoyl-CoA. Palmitoyl-CoA + FAD <=> trans-Hexadec-2-enoyl-CoA + FADH2 (R01279, EC 1.3.99.-). Catalysed by acyl-CoA dehydrogenase: BF30_1485.
Step 2: trans-Hexadec-2-enoyl-CoA <=> (S)-3-Hydroxyhexadecanoyl-CoA. Reaction R04738. No gene is listed for this step.
Step 3: (S)-3-Hydroxyhexadecanoyl-CoA <=> 3-Oxopalmitoyl-CoA. (S)-3-Hydroxyhexadecanoyl-CoA + NAD+ <=> 3-Oxopalmitoyl-CoA + NADH + H+ (R04737, EC 1.1.1.35). Catalysed by 3-hydroxyacyl-CoA dehydrogenase: BF30_1484.
Step 4: 3-Oxopalmitoyl-CoA <=> Tetradecanoyl-CoA + Acetyl-CoA. Tetradecanoyl-CoA + Acetyl-CoA <=> CoA + 3-Oxopalmitoyl-CoA (R03991, EC 2.3.1.16). Catalysed by acetyl-CoA acyltransferase: BF30_1483.
Step 5: Tetradecanoyl-CoA => trans-Tetradec-2-enoyl-CoA. Tetradecanoyl-CoA + FAD <=> trans-Tetradec-2-enoyl-CoA + FADH2 (R03990, EC 1.3.99.-). Catalysed by acyl-CoA dehydrogenase: BF30_1485.
Step 6: trans-Tetradec-2-enoyl-CoA <=> (S)-3-Hydroxytetradecanoyl-CoA. Reaction R04740. No gene is listed for this step.
Step 7: (S)-3-Hydroxytetradecanoyl-CoA <=> 3-Oxotetradecanoyl-CoA. (S)-3-Hydroxytetradecanoyl-CoA + NAD+ <=> 3-Oxotetradecanoyl-CoA + NADH (R04739, EC 1.1.1.35). Catalysed by 3-hydroxyacyl-CoA dehydrogenase: BF30_1484.
Step 8: 3-Oxotetradecanoyl-CoA <=> Lauroyl-CoA + Acetyl-CoA. Lauroyl-CoA + Acetyl-CoA <=> CoA + 3-Oxotetradecanoyl-CoA (R03858, EC 2.3.1.16). Catalysed by acetyl-CoA acyltransferase: BF30_1483.
Step 9: Lauroyl-CoA => 2-trans-Dodecenoyl-CoA. Lauroyl-CoA + FAD <=> 2-trans-Dodecenoyl-CoA + FADH2 (R03857, EC 1.3.99.-). Catalysed by acyl-CoA dehydrogenase: BF30_1485.
Step 10: 2-trans-Dodecenoyl-CoA <=> (S)-3-Hydroxydodecanoyl-CoA. Reaction R04170. No gene is listed for this step.
Step 11: (S)-3-Hydroxydodecanoyl-CoA <=> 3-Oxododecanoyl-CoA. (S)-3-Hydroxydodecanoyl-CoA + NAD+ <=> 3-Oxododecanoyl-CoA + NADH + H+ (R04741, EC 1.1.1.35). Catalysed by 3-hydroxyacyl-CoA dehydrogenase: BF30_1484.
Step 12: 3-Oxododecanoyl-CoA <=> Decanoyl-CoA + Acetyl-CoA. Decanoyl-CoA + Acetyl-CoA <=> CoA + 3-Oxododecanoyl-CoA (R04742, EC 2.3.1.16). Catalysed by acetyl-CoA acyltransferase: BF30_1483.
Step 13: Decanoyl-CoA => trans-Dec-2-enoyl-CoA. Decanoyl-CoA + FAD <=> trans-Dec-2-enoyl-CoA + FADH2 (R04754, EC 1.3.99.-). Catalysed by acyl-CoA dehydrogenase: BF30_1485.
Step 14: trans-Dec-2-enoyl-CoA <=> (S)-Hydroxydecanoyl-CoA. Reaction R04744. No gene is listed for this step.
Step 15: (S)-Hydroxydecanoyl-CoA <=> 3-Oxodecanoyl-CoA. (S)-Hydroxydecanoyl-CoA + NAD+ <=> 3-Oxodecanoyl-CoA + NADH + H+ (R04743, EC 1.1.1.35). Catalysed by 3-hydroxyacyl-CoA dehydrogenase: BF30_1484.
Step 16: 3-Oxodecanoyl-CoA <=> Octanoyl-CoA + Acetyl-CoA. Octanoyl-CoA + Acetyl-CoA <=> CoA + 3-Oxodecanoyl-CoA (R03778, EC 2.3.1.16). Catalysed by acetyl-CoA acyltransferase: BF30_1483.
Step 17: Octanoyl-CoA => trans-Oct-2-enoyl-CoA. Octanoyl-CoA + FAD <=> trans-Oct-2-enoyl-CoA + FADH2 (R03777, EC 1.3.99.-). Catalysed by acyl-CoA dehydrogenase: BF30_1485.
Step 18: trans-Oct-2-enoyl-CoA <=> (S)-3-Hydroxyoctanoyl-CoA. Reaction R04746. No gene is listed for this step.
Step 19: (S)-3-Hydroxyoctanoyl-CoA <=> 3-Oxooctanoyl-CoA. (S)-3-Hydroxyoctanoyl-CoA + NAD+ <=> 3-Oxooctanoyl-CoA + NADH + H+ (R04745, EC 1.1.1.35). Catalysed by 3-hydroxyacyl-CoA dehydrogenase: BF30_1484.
Step 20: 3-Oxooctanoyl-CoA <=> Hexanoyl-CoA + Acetyl-CoA. Hexanoyl-CoA + Acetyl-CoA <=> CoA + 3-Oxooctanoyl-CoA (R04747, EC 2.3.1.16). Catalysed by acetyl-CoA acyltransferase: BF30_1483.
Step 21: Hexanoyl-CoA => trans-Hex-2-enoyl-CoA. Hexanoyl-CoA + FAD <=> trans-Hex-2-enoyl-CoA + FADH2 (R04751, EC 1.3.99.-). Catalysed by acyl-CoA dehydrogenase: BF30_1485.
Step 22: trans-Hex-2-enoyl-CoA <=> (S)-Hydroxyhexanoyl-CoA. Reaction R04749. No gene is listed for this step.
Step 23: (S)-Hydroxyhexanoyl-CoA <=> 3-Oxohexanoyl-CoA. (S)-Hydroxyhexanoyl-CoA + NAD+ <=> 3-Oxohexanoyl-CoA + NADH + H+ (R04748, EC 1.1.1.35). Catalysed by 3-hydroxyacyl-CoA dehydrogenase: BF30_1484.
Step 24: 3-Oxohexanoyl-CoA <=> Butanoyl-CoA + Acetyl-CoA. Acetyl-CoA + Butanoyl-CoA <=> CoA + 3-Oxohexanoyl-CoA (R01177, EC 2.3.1.16). Catalysed by acetyl-CoA acyltransferase: BF30_1483.
Step 25: Butanoyl-CoA => Crotonoyl-CoA. Butanoyl-CoA + FAD <=> FADH2 + Crotonoyl-CoA (R01175, EC 1.3.99.-). Catalysed by acyl-CoA dehydrogenase: BF30_1485.
Step 26: Crotonoyl-CoA <=> (S)-3-Hydroxybutanoyl-CoA. Reaction R03026. No gene is listed for this step.
Step 27: (S)-3-Hydroxybutanoyl-CoA <=> Acetoacetyl-CoA. (S)-3-Hydroxybutanoyl-CoA + NAD+ <=> Acetoacetyl-CoA + NADH + H+ (R01975, EC 1.1.1.35). Catalysed by 3-hydroxyacyl-CoA dehydrogenase: BF30_1484.
Step 28: Acetoacetyl-CoA <=> Acetyl-CoA. 2 Acetyl-CoA <=> CoA + Acetoacetyl-CoA (R00238, EC 2.3.1.16). Catalysed by acetyl-CoA acyltransferase: BF30_1483.

[Further reactions]
  Hexadecanoic acid <=> Palmitoyl-CoA. ATP + Hexadecanoic acid + CoA <=> AMP + Palmitoyl-CoA + Diphosphate (R01280, EC 6.2.1.3). Catalysed by long-chain-fatty-acid---CoA ligase: BF30_1675, fadD (BF30_1486).
  Primary alcohol <=> Aldehyde. Primary alcohol + NAD+ <=> Aldehyde + NADH + H+ (R00623, EC 1.1.1.1). Catalysed by S-(hydroxymethyl)glutathione dehydrogenase / alcohol dehydrogenase: BF30_619.

[Modules complete in this genome]
  beta-Oxidation, acyl-CoA synthesis (M00086)
